AGORA2 Enterococcus faecalis SF24397: Terpenoid backbone biosynthesis
Organism: Enterococcus faecalis SF24397
12 reactions and 6 genes.

1. 1-deoxy-D-xylulose 5-phosphate synthase (DXPS), EC 4.1.3.37
   Glyceraldehyde 3-phosphate + proton + Pyruvate => Carbon dioxide + 1-deoxy-D-xylulose 5-phosphate  (cytosol)

2. 1-deoxy-D-xylulose reductoisomerase (DXPRIi), EC 1.1.1.267
   1-deoxy-D-xylulose 5-phosphate + proton + Nicotinamide adenine dinucleotide phosphate - reduced => 2-C-methyl-D-erythritol 4-phosphate + Nicotinamide adenine dinucleotide phosphate  (cytosol)

3. 2-C-methyl-D-erythritol 4-phosphate cytidylyltransferase (MEPCT), EC 2.7.7.60
   2-C-methyl-D-erythritol 4-phosphate + CTP + proton => 4-(cytidine 5-diphospho)-2-C-methyl-D-erythritol + Diphosphate  (cytosol)
   Genes: UCA_RS12070

4. 4-(cytidine 5-diphospho)-2-C-methyl-D-erythritol kinase (CDPMEK), EC 2.7.1.148
   4-(cytidine 5-diphospho)-2-C-methyl-D-erythritol + ATP => 2-phospho-4-(cytidine 5-diphospho)-2-C-methyl-D-erythritol + ADP + proton  (cytosol)
   Genes: UCA_RS18170

5. 2-C-methyl-D-erythritol 2,4-cyclodiphosphate synthase (MECDPS), EC 4.6.1.12
   2-phospho-4-(cytidine 5-diphospho)-2-C-methyl-D-erythritol => 2-C-methyl-D-erythritol 2,4-cyclodiphosphate + CMP  (cytosol)
   Genes: UCA_RS18125

6. 2C-methyl-D-erythritol 2,4 cyclodiphosphate dehydratase (MECDPDH2), EC 1.17.7.1
   2-C-methyl-D-erythritol 2,4-cyclodiphosphate + Nicotinamide adenine dinucleotide - reduced => 1-hydroxy-2-methyl-2-(E)-butenyl 4-diphosphate + Water + Nicotinamide adenine dinucleotide  (cytosol)

7. 1-hydroxy-2-methyl-2-(E)-butenyl 4-diphosphate reductase (dmpp) (DMPPS), EC 1.17.1.2
   1-hydroxy-2-methyl-2-(E)-butenyl 4-diphosphate + proton + Nicotinamide adenine dinucleotide - reduced => Dimethylallyl diphosphate + Water + Nicotinamide adenine dinucleotide  (cytosol)

8. geranylgeranyltranstransferase (GGTT), EC 2.5.1.81
   2-trans,6-trans,10-trans-geranylgeranyl diphosphate(3-) + Isopentenyl diphosphate => all-trans-Pentaprenyl diphosphate + Diphosphate  (cytosol)
   Genes: (UCA_RS17245 or UCA_RS11800) or UCA_RS17240

9. trans-pentaprenyltranstransferase (PPTT), EC 2.5.1.90
   Isopentenyl diphosphate + all-trans-Pentaprenyl diphosphate => all-trans-Hexaprenyl diphosphate + Diphosphate  (cytosol)
   Genes: (UCA_RS17245 or UCA_RS11800) or UCA_RS17240

10. trans-hexaprenyltranstransferase (HEXTT), EC 2.5.1.30
   all-trans-Hexaprenyl diphosphate + Isopentenyl diphosphate => all-trans-Heptaprenyl diphosphate + Diphosphate  (cytosol)
   Genes: (UCA_RS11800 or UCA_RS17245) and UCA_RS17240

11. all-trans-Heptaprenyltransferase (HETT), EC 2.5.1.90
   all-trans-Heptaprenyl diphosphate + Isopentenyl diphosphate => all-trans-Octaprenyl diphosphate + Diphosphate  (cytosol)

12. prenyl transferase (PREN), EC 2.5.1.30
   Farnesyl diphosphate + 4 Isopentenyl diphosphate => all-trans-Heptaprenyl diphosphate + 4 Diphosphate  (cytosol)

Genes: UCA_RS18170, UCA_RS17245, UCA_RS11800, UCA_RS17240, UCA_RS18125, UCA_RS12070